One subsystem of Lactobacillus rhamnosus strain LRB (Tjmoutinho/Lactobacillus), a genome-scale metabolic model of Lacticaseibacillus rhamnosus: 3 reactions and 3 genes.
The model file names no subsystems; reactions are grouped by the subsystem or pathway that their identifiers have in BiGG, VMH, KEGG or MetaCyc, so a group may be only a fragment of its pathway.

1. (R)-Acetoin racemase, EC 5.1.2.4
   ACTN <=> (S)-Acetoin  (cytosol)
   Genes: 47715_._206_._peg_._1409

2. rxn02527, EC 1.1.1.-
   NADH + H+ + Butanal <=> NAD + n-Butanol  (cytosol)
   Genes: 47715_._206_._peg_._1921

3. Acetoacetate:CoA ligase (AMP-forming), EC 6.2.1.16
   ATP + CoA + Acetoacetate => PPi + AMP + H+ + Acetoacetyl-CoA  (cytosol)
   Genes: 47715_._206_._peg_._2252

Subsystem: Butanoate metabolism